One subsystem of KBase model GCF_001456315.1, a genome-scale metabolic model of Xylella fastidiosa: 16 reactions and 21 genes.
The model file names no subsystems; reactions are grouped by the subsystem or pathway that their identifiers have in BiGG, VMH, KEGG or MetaCyc, so a group may be only a fragment of its pathway.

1. ATP:pyruvate 2-O-phosphotransferase, EC 2.7.1.40
   ATP + Pyruvate ⇌ ADP + Phosphoenolpyruvate + H+  (cytosol)
   Genes: XFHB_RS11905
   KEGG R00200

2. 2-phospho-D-glycerate hydro-lyase (phosphoenolpyruvate-forming), EC 4.2.1.11
   2-Phospho-D-glycerate ⇌ H2O + Phosphoenolpyruvate  (cytosol)
   Genes: XFHB_RS09785
   KEGG R00658

3. D-Glyceraldehyde-3-phosphate:NAD+ oxidoreductase(phosphorylating), EC 1.2.1.12, 1.2.1.59
   NAD + Phosphate + Glyceraldehyde3-phosphate ⇌ NADH + H+ + 1,3-Bisphospho-D-glycerate  (cytosol)
   Genes: XFHB_RS01975
   KEGG R01061

4. ATP:3-phospho-D-glycerate 1-phosphotransferase, EC 2.7.2.3
   ATP + 3-Phosphoglycerate ⇌ ADP + 1,3-Bisphospho-D-glycerate  (cytosol)
   Genes: XFHB_RS11915
   KEGG R01512

5. D-glyceraldehyde-3-phosphate aldose-ketose-isomerase, EC 5.3.1.1
   Glyceraldehyde3-phosphate ⇌ Glycerone-phosphate  (cytosol)
   Genes: XFHB_RS01350
   KEGG R01015

6. 2-Phospho-D-glycerate 2,3-phosphomutase, EC 5.4.2.1, 5.4.2.11, 5.4.2.12
   2-Phospho-D-glycerate ⇌ 3-Phosphoglycerate  (cytosol)
   Genes: XFHB_RS06255
   KEGG R01518

7. Ethanol:NAD+ oxidoreductase, EC 1.1.1.1, 1.1.1.71
   NAD + Ethanol ⇌ NADH + H+ + Acetaldehyde  (cytosol)
   Genes: XFHB_RS06985 and XFHB_RS01950 and XFHB_RS10540 and XFHB_RS07045 and XFHB_RS03430
   KEGG R00754

8. Acetate:CoA ligase (AMP-forming), EC 6.2.1.1
   ATP + CoA + Acetate ⇌ PPi + AMP + Acetyl-CoA + H+  (cytosol)
   Genes: XFHB_RS09190
   KEGG R00235

9. acetyl-CoA:enzyme N6-(dihydrolipoyl)lysine S-acetyltransferase, EC 2.3.1.12
   Acetyl-CoA + Dihydrolipoamide ⇌ CoA + S-Acetyldihydrolipoamide  (cytosol)
   Genes: XFHB_RS11695
   KEGG R02569

10. 2-(alpha-Hydroxyethyl)thiamine diphosphate:lipoamide, EC 1.2.4.1
   Lipoamide + 2-Hydroxyethyl-ThPP ⇌ TPP + S-Acetyldihydrolipoamide  (cytosol)
   Genes: XFHB_RS02925
   KEGG R03270

11. pyruvate:thiamin diphosphate acetaldehydetransferase (decarboxylating), EC 1.2.4.1, 2.2.1.6, 4.1.1.1
   Pyruvate + TPP + H+ → CO2 + 2-Hydroxyethyl-ThPP  (cytosol)
   Genes: (XFHB_RS06635 and XFHB_RS06640) or XFHB_RS02925
   KEGG R00014

12. alpha-D-Glucose 1-phosphate 1,6-phosphomutase, EC 5.4.2.2, 5.4.2.5
   Glucose-1-phosphate ⇌ D-glucose-6-phosphate  (cytosol)
   Genes: XFHB_RS00655
   KEGG R08639

13. alpha-D-Glucose 6-phosphate ketol-isomerase, EC 5.1.3.15, 5.3.1.9
   D-glucose-6-phosphate ⇌ beta-D-Glucose 6-phosphate  (cytosol)
   Genes: XFHB_RS13575 and XFHB_RS01025
   KEGG R02739

14. beta-D-Glucose 6-phosphate ketol-isomerase, EC 5.3.1.9
   beta-D-Glucose 6-phosphate ⇌ D-fructose-6-phosphate  (cytosol)
   Genes: XFHB_RS13575 and XFHB_RS01025
   KEGG R03321

15. ATP:beta-D-glucose 6-phosphotransferase, EC 2.7.1.1, 2.7.1.2
   ATP + beta-D-Glucose ⇌ ADP + H+ + beta-D-Glucose 6-phosphate  (cytosol)
   Genes: XFHB_RS10835
   KEGG R01600

16. D-glucose 1-epimerase, EC 5.1.3.3
   D-Glucose ⇌ beta-D-Glucose  (cytosol)
   Genes: XFHB_RS09245
   KEGG R01602

Genes: XFHB_RS02925, XFHB_RS11905, XFHB_RS01975, XFHB_RS13575, XFHB_RS01025, XFHB_RS01350, XFHB_RS11695, XFHB_RS10835, XFHB_RS11915, XFHB_RS06255, XFHB_RS06985, XFHB_RS01950, XFHB_RS10540, XFHB_RS07045, XFHB_RS03430, XFHB_RS06635, XFHB_RS06640, XFHB_RS09785, XFHB_RS09190, XFHB_RS00655, XFHB_RS09245

Subsystem: Glycolysis / Gluconeogenesis